Recon3D_consistent (saracardoso/Metabolic_Models): Ubiquinone synthesis
Organism: Homo sapiens
4 reactions and 4 genes.
The model file names no subsystems; reactions are grouped by the subsystem or pathway that their identifiers have in BiGG, VMH, KEGG or MetaCyc, so a group may be only a fragment of its pathway.

- 2-Decaprenyl-6-methoxyphenol + 3 H+ + NADPH + O2 => 2-Methoxy-6-All Trans-Decaprenyl-2-Methoxy-1,4-Benzoquinol + H2O + NADP+ in the mitochondria. HMR 6907, encoded by COQ6.
- 2-Methoxy-6-All Trans-Decaprenyl-2-Methoxy-1,4-Benzoquinol + S-Adenosyl-L-methionine => 6-Methoxy-3-Methyl-2-All-Trans-Decaprenyl-1,4-Benzoquinol + S-Adenosyl-L-homocysteine + H+ in the mitochondria. 2-Methoxy-6-Polyprenyl-1, 4-Benzoquinol Methylase, encoded by COQ5.
- 6-Methoxy-3-Methyl-2-All-Trans-Decaprenyl-1,4-Benzoquinol + H+ + NADPH + O2 => 3-Demethylubiquinol-10 + H2O + NADP+ in the mitochondria. HMR 6909, encoded by COQ7.
- 3-Demethylubiquinol-10 + S-Adenosyl-L-methionine => S-Adenosyl-L-homocysteine + 3 H+ + Ubiquinol-10 in the mitochondria. 3-Demethylubiquinol 3-O-Methyltransferase, encoded by COQ3.